C5-Branched dibasic acid metabolism - Achromobacter sp. AONIH1
KEGG pathway achr00660
Organism: Achromobacter sp. AONIH1 (Prokaryotes > Bacteria > Betaproteobacteria > Achromobacter)
Genes are placed on KEGG's reference pathway by orthology. The organism may not use every step.
Class: Metabolism > Carbohydrate metabolism

[Isoleucine biosynthesis, pyruvate => 2-oxobutanoate (module M00535, partly present)]
1. Pyruvate => (R)-2-Methylmalate. Reaction R07399. No gene is listed for this step.
2. (R)-2-Methylmalate <=> 2-Methylmaleate. (R)-2-Methylmalate <=> 2-Methylmaleate + H2O (R03896, EC 4.2.1.35). Catalysed by 3-isopropylmalate/(R)-2-methylmalate dehydratase large subunit: C2U31_19255, leuC (C2U31_24985); 3-isopropylmalate/(R)-2-methylmalate dehydratase small subunit: C2U31_19260, leuD (C2U31_24980).
3. 2-Methylmaleate <=> D-erythro-3-Methylmalate. 2-Methylmaleate + H2O <=> D-erythro-3-Methylmalate (R03898, EC 4.2.1.35). Catalysed by 3-isopropylmalate/(R)-2-methylmalate dehydratase large subunit: C2U31_19255, leuC; 3-isopropylmalate/(R)-2-methylmalate dehydratase small subunit: C2U31_19260, leuD.
4. D-erythro-3-Methylmalate <=> 2-Oxobutanoate. 2-Oxobutanoate + CO2 + NADH + H+ <=> D-erythro-3-Methylmalate + NAD+ (R00994, EC 1.1.1.85). Catalysed by 3-isopropylmalate dehydrogenase: leuB (C2U31_24975).

[Further reactions]
  Pyruvate => Parapyruvate. Parapyruvate <=> 2 Pyruvate (R00008, EC 4.1.3.17). Catalysed by 4-hydroxy-4-methyl-2-oxoglutarate aldolase: C2U31_08560.
  Pyruvate => (S)-2-Acetolactate. (S)-2-Acetolactate + CO2 <=> 2 Pyruvate (R00226, EC 2.2.1.6). Catalysed by acetolactate synthase I/II/III large subunit: C2U31_08830, ilvB (C2U31_05275), C2U31_27875, C2U31_27895, ilvB (C2U31_11600), C2U31_24830; acetolactate synthase I/III small subunit: C2U31_11605.
  Itaconate <=> Itaconyl-CoA. ATP + Itaconate + CoA <=> ADP + Orthophosphate + Itaconyl-CoA (R02404, EC 6.2.1.5). Catalysed by succinyl-CoA synthetase alpha subunit: C2U31_14880; succinyl-CoA synthetase beta subunit: C2U31_14875.
  Itaconyl-CoA <=> Itaconate. Succinyl-CoA + Itaconate <=> Succinate + Itaconyl-CoA (R02407, EC 2.8.3.-). Catalysed by itaconate CoA-transferase: C2U31_09195.
  (3S)-Citramalyl-CoA <=> Pyruvate. (3S)-Citramalyl-CoA <=> Acetyl-CoA + Pyruvate (R00237, EC 4.1.3.25). Catalysed by (S)-citramalyl-CoA lyase: C2U31_09200.
  (3S)-Citramalyl-CoA <=> Itaconyl-CoA. (3S)-Citramalyl-CoA <=> Itaconyl-CoA + H2O (R02491, EC 4.2.1.56). Catalysed by itaconyl-CoA hydratase / mesaconyl-C4 CoA hydratase: C2U31_09190.
  (S)-2-Methylmalate <=> (3S)-Citramalyl-CoA. Succinyl-CoA + (S)-2-Methylmalate <=> Succinate + (3S)-Citramalyl-CoA (R03154, EC 2.8.3.22). Catalysed by itaconate CoA-transferase: C2U31_09195.
